output_orthofinder_from_LF82 (PaulineGHG/aucomana): chitin derivatives degradation
Organism: an organism or community that the file does not name
3 reactions and 3 genes.

1. glucosamine-6-phosphate deaminase (GLUCOSAMINE-6-P-DEAMIN-RXN)
   α-D-glucosamine 6-phosphate + H2O ⇌ β-D-fructofuranose 6-phosphate + ammonium  (cytosol)
   Genes: SF0615

2. N-acetyl-D-glucosamine kinase (N-ACETYLGLUCOSAMINE-KINASE-RXN)
   N-Acetyl-D-glucosamine + ATP → N-acetyl-D-glucosamine 6-phosphate + H+ + ADP  (cytosol)
   Genes: SF1123

3. N-acetylglucosamine-6-phosphate deacetylase (NAG6PDEACET-RXN)
   N-acetyl-D-glucosamine 6-phosphate + H2O → D-glucosamine 6-phosphate + acetate  (cytosol)
   Genes: SF0616

Genes: SF0615, SF1123, SF0616